AGORA2 Streptococcus pneumoniae GA52612: Vitamin B2 metabolism
Organism: Streptococcus pneumoniae GA52612
11 reactions and 9 genes.

reaction | equation | compartment | EC | gene rule | PMID
3,4-Dihydroxy-2-butanone-4-phosphate synthase | D-ribulose 5-phosphate(2-) → 3,4-dihydroxy-2-butanone 4-phosphate + Formate + H+ | cytosol | 4.1.99.12 | 760858.3.155_6.peg | -
riboflavin synthase | 4-(1-D-Ribitylamino)-5-aminouracil + 3,4-dihydroxy-2-butanone 4-phosphate → 6,7-Dimethyl-8-(1-D-ribityl)lumazine + 2 H2O + phosphate | cytosol | 2.5.1.9 | 760858.3.154_8.peg | -
riboflavin synthase | 2 6,7-Dimethyl-8-(1-D-ribityl)lumazine → 4-(1-D-Ribitylamino)-5-aminouracil + Riboflavin | cytosol | 2.5.1.9 | 760858.3.156_10.peg | -
Riboflavin Kinase | ATP + Riboflavin → ADP + FMN + H+ | cytosol | 2.7.1.26 | 760858.3.1902_17_19.peg | -
FMN Adenylyltransferase | ATP + FMN + H+ → FAD + Diphosphate | cytosol | 2.7.7.2 | 760858.3.1902_17_19.peg | -
diaminohydroxyphosphoribosylaminopryrimidine deaminase (25drapp) | 2,5-Diamino-6-(ribosylamino)-4-(3H)-pyrimidinone 5-phosphate + H2O + H+ → 5-Amino-6-(5-phosphoribosylamino)uracil + Ammonium | cytosol | 3.5.4.26 | 760858.3.157_2_5.peg | -
5-amino-6-(5-phosphoribosylamino)uracil reductase | 5-Amino-6-(5-phosphoribosylamino)uracil + H+ + NADPH → 5-Amino-6-(5-phosphoribitylamino)uracil + NADP+ | cytosol | 1.1.1.193 | 760858.3.157_2_5.peg | -
Ferroxidase | 4 Fe2+ + 4 H+ + O2 → 4 Fe3+ + 2 H2O | cytosol | 1.16.3.1 | CN19_RS09460 | -
GTP cyclohydrolase II | GTP + 3 H2O → 2,5-Diamino-6-hydroxy-4-(5-phosphoribosylamino)-pyrimidine + Formate + 2 H+ + Diphosphate | cytosol | 3.5.4.25 | 760858.3.155_6.peg | -
diaminohydroxyphosphoribosylaminopyrimidine deaminase | 2,5-Diamino-6-hydroxy-4-(5-phosphoribosylamino)-pyrimidine + H2O + H+ → 5-Amino-6-(5-phosphoribosylamino)uracil + Ammonium | cytosol | 3.5.4.26 | CN19_RS03920 and CN19_RS03920 | -
GTP diphosphokinase | ATP + GTP → AMP + Guanosine 3-diphosphate 5-triphosphate + H+ | cytosol | 2.7.6.5 | CN19_RS09725 or CN19_RS12365 | -

Genes: 760858.3.157_2_5.peg, 760858.3.155_6.peg, CN19_RS03920, CN19_RS09460, 760858.3.1902_17_19.peg, CN19_RS09725, CN19_RS12365, 760858.3.154_8.peg, 760858.3.156_10.peg